Pyruvate metabolism in Mycoplasma genitalium M2288
Subsystem of Path2Models BMID000000142076, a genome-scale metabolic model of Mycoplasma genitalium M2288. It holds 15 reactions and 8 genes.
The model assigns no subsystems; reactions are grouped by the KEGG pathway of their KEGG reaction, so a group may be only a fragment of its pathway. Arrows are two-way because the pipeline did not curate directions.

1. acetyl-CoA:phosphate acetyltransferase, EC 2.3.1.8
   CoA + acetyl phosphate(2-) <=> acetyl-CoA(4-) + phosphate  (intracellular)
   Genes: CM5_01770

2. acetyl-CoA:enzyme N6-(dihydrolipoyl)lysine S-acetyltransferase, EC 2.3.1.12
   dihydrolipoylprotein + acetyl-CoA(4-) <=> CoA + [Dihydrolipoyllysine-residue acetyltransferase] S-acetyldihydrolipoyllysine  (intracellular)
   Genes: CM5_01600 or CM5_01595 or CM5_01605 or CM5_01610

3. R03270, EC 1.2.4.1
   H(+) + [Dihydrolipoyllysine-residue acetyltransferase] S-acetyldihydrolipoyllysine + Thiamine diphosphate <=> 2-Hydroxyethyl-ThPP + Enzyme N6-(lipoyl)lysine  (intracellular)
   Genes: CM5_01605 or CM5_01610 or CM5_01595 or CM5_01600

4. pyruvate:thiamin diphosphate acetaldehydetransferase (decarboxylating), EC 1.2.4.1, 2.2.1.6, 4.1.1.1
   H(+) + H(+) + pyruvate + Thiamine diphosphate <=> CO(2) + 2-Hydroxyethyl-ThPP  (intracellular)
   Genes: CM5_01605 or CM5_01610 or CM5_01595 or CM5_01600

5. pyruvate:ferredoxin 2-oxidoreductase (CoA-acetylating), EC 1.2.7.-, 1.2.7.1
   H(+) + CO(2) + reduced ferredoxin + acetyl-CoA(4-) <=> CoA + oxidized ferredoxin + pyruvate  (intracellular)
   Genes: CM5_01595 or CM5_01600 or CM5_01605 or CM5_01610

6. (S)-Lactate:NAD+ oxidoreductase, EC 1.1.1.27
   H(+) + NADH(2-) + pyruvate <=> (S)-lactate + NAD(+)  (intracellular)
   Genes: CM5_02655

7. (S)-Lactate:ferricytochrome-c 2-oxidoreductase, EC 1.1.2.3
   2 H(+) + pyruvate + 2 ferrocytochrome c <=> (S)-lactate + 2 ferricytochrome c  (intracellular)
   Genes: CM5_02655

8. (S)-Lactate:oxaloacetate oxidoreductase, EC 1.1.99.7
   pyruvate + (S)-malate <=> (S)-lactate + oxaloacetate  (intracellular)
   Genes: CM5_02655

9. enzyme N6-(dihydrolipoyl)lysine:NAD+ oxidoreductase, EC 1.8.1.4
   H(+) + NADH(2-) + Enzyme N6-(lipoyl)lysine <=> dihydrolipoylprotein + NAD(+)  (intracellular)
   Genes: CM5_01595 or CM5_01600 or CM5_01605 or CM5_01610

10. ATP:pyruvate 2-O-phosphotransferase, EC 2.7.1.40
   pyruvate + ATP <=> H(+) + ADP + phosphoenolpyruvate  (intracellular)
   Genes: CM5_01260

11. NTP:pyruvate O2-phosphotransferase, EC 2.7.1.40
   pyruvate + ribonucleoside triphosphate <=> ribonucleoside diphosphate + phosphoenolpyruvate  (intracellular)
   Genes: CM5_01260

12. ATP:pyruvate,water phosphotransferase, EC 2.7.9.2
   H2O + pyruvate + ATP <=> 2 H(+) + AMP + phosphoenolpyruvate + phosphate  (intracellular)
   Genes: CM5_01260

13. Acetyl-CoA:formate C-acetyltransferase, EC 1.97.1.4, 2.3.1.54
   CoA + pyruvate <=> acetyl-CoA(4-) + formate  (intracellular)
   Genes: CM5_01595 or CM5_01600 or CM5_01605 or CM5_01610

14. ATP:acetate phosphotransferase, EC 2.7.2.1, 2.7.2.15
   acetyl phosphate(2-) + ADP <=> acetate + ATP  (intracellular)
   Genes: CM5_02115

15. diphosphate:acetate phosphotransferase, EC 2.7.2.12
   acetyl phosphate(2-) + phosphate <=> diphosphate(3-) + acetate  (intracellular)
   Genes: CM5_02115

Genes: CM5_01605, CM5_01610, CM5_01595, CM5_01600, CM5_02655, CM5_01260, CM5_01770, CM5_02115